One subsystem of 49688 (SBRG/Pseudomonas_putida_GEMs), a genome-scale metabolic model of an organism or community that the file does not name: 291 reactions and 240 genes (part 1 of 2).
The model file names no subsystems; reactions are grouped by the subsystem or pathway that their identifiers have in BiGG, VMH, KEGG or MetaCyc, so a group may be only a fragment of its pathway.

reaction | equation | compartment | EC | gene rule | PMID
2 5 diketo D gluconate transport via proton symport reversible periplasm | 2,5-diketo-D-gluconate [compartment p] + H+ [compartment p] ⇌ 2,5-diketo-D-gluconate [cytosol] + H+ [cytosol] | several | - | - | -
2 Acyl sn glycero 3 phosphoethanolamine n C160 transporter via facilitated diffusion periplasm | 2-Acyl-sn-glycero-3-phosphoethanolamine (n-C16:0) [compartment p] → 2-Acyl-sn-glycero-3-phosphoethanolamine (n-C16:0) [cytosol] | several | - | PP_1700 | -
2 Acyl sn glycero 3 phosphoethanolamine n C161 transporter via facilitated diffusion periplasm | 2-Acyl-sn-glycero-3-phosphoethanolamine (n-C16:1) [compartment p] → 2-Acyl-sn-glycero-3-phosphoethanolamine (n-C16:1) [cytosol] | several | - | PP_1700 | -
2 Acyl sn glycero 3 phosphoethanolamine n C180 transporter via facilitated diffusion periplasm | 2-Acyl-sn-glycero-3-phosphoethanolamine (n-C18:0) [compartment p] → 2-Acyl-sn-glycero-3-phosphoethanolamine (n-C18:0) [cytosol] | several | - | PP_1700 | -
2 Acyl sn glycero 3 phosphoethanolamine n C181 transporter via facilitated diffusion periplasm | 2-Acyl-sn-glycero-3-phosphoethanolamine (n-C18:1) [compartment p] → 2-Acyl-sn-glycero-3-phosphoethanolamine (n-C18:1) [cytosol] | several | - | PP_1700 | -
2 Acyl sn glycero 3 phosphoglycerol n C160 transporter via facilitated diffusion periplasm | 2-Acyl-sn-glycero-3-phosphoglycerol (n-C16:0) [compartment p] → 2-Acyl-sn-glycero-3-phosphoglycerol (n-C16:0) [cytosol] | several | - | PP_1700 | -
2 Acyl sn glycero 3 phosphoglycerol n C161 transporter via facilitated diffusion periplasm | 2-Acyl-sn-glycero-3-phosphoglycerol (n-C16:1) [compartment p] → 2-Acyl-sn-glycero-3-phosphoglycerol (n-C16:1) [cytosol] | several | - | PP_1700 | -
2 Acyl sn glycero 3 phosphoglycerol n C180 transporter via facilitated diffusion periplasm | 2-Acyl-sn-glycero-3-phosphoglycerol (n-C18:0) [compartment p] → 2-Acyl-sn-glycero-3-phosphoglycerol (n-C18:0) [cytosol] | several | - | PP_1700 | -
2 Acyl sn glycero 3 phosphoglycerol n C181 transporter via facilitated diffusion periplasm | 2-Acyl-sn-glycero-3-phosphoglycerol (n-C18:1) [compartment p] → 2-Acyl-sn-glycero-3-phosphoglycerol (n-C18:1) [cytosol] | several | - | PP_1700 | -
2 ketogluconate transporter | 2-Dehydro-D-gluconate [compartment p] + H+ [compartment p] → 2-Dehydro-D-gluconate [cytosol] + H+ [cytosol] | several | - | PP_3377 | -
DHCINM transport via diffusion periplasm | 3,4-Dihydroxy-trans-cinnamate [compartment p] ⇌ 3,4-Dihydroxy-trans-cinnamate [cytosol] | several | - | - | -
3 4 Dihydroxy L phenylalanine transport | 3,4-Dihydroxy-L-phenylalanine [compartment p] + H+ [compartment p] → 3,4-Dihydroxy-L-phenylalanine [cytosol] + H+ [cytosol] | several | - | - | -
HIsovalerate symport periplasm | 3-Methylbutanoic acid [compartment p] + H+ [compartment p] → 3-Methylbutanoic acid [cytosol] + H+ [cytosol] | several | - | - | -
4 aminobutyrate transport in via proton symport periplasm | 4-Aminobutanoate [compartment p] + H+ [compartment p] → 4-Aminobutanoate [cytosol] + H+ [cytosol] | several | - | PP_4106 or PP_2543 or PP_2911 or PP_4756 | -
acetoacetate transport via proton symport periplasm | Acetoacetate [compartment p] + H+ [compartment p] ⇌ Acetoacetate [cytosol] + H+ [cytosol] | several | - | PP_3124 | -
acetaldehyde reversible transport periplasm | Acetaldehyde [compartment p] ⇌ Acetaldehyde [cytosol] | several | - | - | -
citrate transport via sodium symport periplasm | Cis-Aconitate [compartment p] + Sodium [compartment p] → Cis-Aconitate [cytosol] + Sodium [cytosol] | several | - | PP_1416 and PP_1417 and PP_1418 | -
O Acetyl L serine export via facilitated transport | O-Acetyl-L-serine [cytosol] → O-Acetyl-L-serine [compartment p] | several | - | PP_2872 | -
R acetoin transport via proton symport periplasm | R Acetoin [compartment p] + H+ [compartment p] → R Acetoin [cytosol] + H+ [cytosol] | several | - | - | -
acetate reversible transport via proton symport periplasm | Acetate [compartment p] + H+ [compartment p] ⇌ Acetate [cytosol] + H+ [cytosol] | several | - | - | -
NaAcetate symport periplasm | Acetate [compartment p] + Sodium [compartment p] → Acetate [cytosol] + Sodium [cytosol] | several | - | PP_1743 | -
acetate transport in via proton symport | Acetate [compartment p] + 2 H+ [compartment p] → Acetate [cytosol] + 2 H+ [cytosol] | several | - | PP_1188 | -
adenine transport via proton symport reversible periplasm | Adenine [compartment p] + H+ [compartment p] ⇌ Adenine [cytosol] + H+ [cytosol] | several | - | PP_4653 | -
Adenosylcobalamin transport via ABC system periplasm | Adenosylcobalamin [compartment p] + ATP [cytosol] + H2O [cytosol] → Adenosylcobalamin [cytosol] + ADP [cytosol] + H+ [cytosol] + Phosphate [cytosol] | several | - | (PP_0524 and PP_4687 and PP_4688) or (PP_0524 and PP_2417 and PP_2416) | -
2 aminoethylphosphonate ABC transport periplasm | 2-Aminoethylphosphonate [compartment p] + ATP [cytosol] + H2O [cytosol] → 2-Aminoethylphosphonate [cytosol] + ADP [cytosol] + H+ [cytosol] + Phosphate [cytosol] | several | - | (PP_0825 and PP_0824 and PP_0826 and PP_0827) or (PP_5135 and PP_5137 and PP_5136) | -
copper transport in via permease no H | Silver [compartment p] → Silver [cytosol] | several | - | - | -
2 oxoglutarate reversible transport via symport periplasm | 2-Oxoglutarate [compartment p] + H+ [compartment p] ⇌ 2-Oxoglutarate [cytosol] + H+ [cytosol] | several | - | PP_1400 | -
D alanyl D alanine DalaDala transport via ABC system periplasm | D-Alanyl-D-alanine [compartment p] + ATP [cytosol] + H2O [cytosol] → ADP [cytosol] + D-Alanyl-D-alanine [cytosol] + H+ [cytosol] + Phosphate [cytosol] | several | - | (PP_0882 or PP_0884 or PP_0885) and PP_0881 and PP_0880 and PP_0879 and PP_0878 | -
L alanine transport via ABC system periplasm | L-Alanine [compartment p] + ATP [cytosol] + H2O [cytosol] → ADP [cytosol] + L-Alanine [cytosol] + H+ [cytosol] + Phosphate [cytosol] | several | - | PP_1137 and PP_1138 and PP_1139 and PP_1140 and PP_1141 | -
L alanine transport in via proton symport periplasm | L-Alanine [compartment p] + H+ [compartment p] → L-Alanine [cytosol] + H+ [cytosol] | several | - | PP_4840 | -
L alanine transport in via sodium symport periplasm | L-Alanine [compartment p] + Sodium [compartment p] → L-Alanine [cytosol] + Sodium [cytosol] | several | - | PP_0496 | -
allantoin transport in via proton symport periplasm | Allantoin [compartment p] + H+ [compartment p] ⇌ Allantoin [cytosol] + H+ [cytosol] | several | - | PP_4309 | -
Ampicilin transport periplasm | Ampicillin [compartment p] → Ampicillin [cytosol] | several | - | - | -
aerobactin transport via ABC system periplasm | Aerobactin [compartment p] + ATP [cytosol] + H2O [cytosol] → ADP [cytosol] + Aerobactin [cytosol] + H+ [cytosol] + Phosphate [cytosol] | several | - | PP_2417 and PP_2416 and PP_2418 | -
L arginine transport via ABC system periplasm | L-Arginine [compartment p] + ATP [cytosol] + H2O [cytosol] → ADP [cytosol] + L-Arginine [cytosol] + H+ [cytosol] + Phosphate [cytosol] | several | 3.6.3.21 | (PP_4483 and PP_4484 and PP_4485 and PP_4486) or (PP_1297 and PP_1299 and PP_1300 and PP_1298) | -
arginineornithine antiporter periplasm | L-Arginine [compartment p] + Ornithine [cytosol] ⇌ L-Arginine [cytosol] + Ornithine [compartment p] | several | - | PP_1002 or PP_1003 | -
ornithine transport via ABC system periplasm | ATP [cytosol] + H2O [cytosol] + Ornithine [compartment p] → ADP [cytosol] + H+ [cytosol] + Ornithine [cytosol] + Phosphate [cytosol] | several | 3.6.3.21 | (PP_4483 and PP_4484 and PP_4485 and PP_4486) or (PP_0280 and PP_0281 and PP_0282 and PP_0283) | -
L lysine transport in via proton symport periplasm | L-Arginine [compartment p] + H+ [compartment p] → L-Arginine [cytosol] + H+ [cytosol] | several | - | PP_3727 | -
arsenate ireversible transport via symport periplasm | Arsenate [compartment p] + H+ [compartment p] → Arsenate [cytosol] + H+ [cytosol] | several | - | PP_1373 or PP_4103 | -
L aspartate transport via ABC system periplasm | L-Aspartate [compartment p] + ATP [cytosol] + H2O [cytosol] → ADP [cytosol] + L-Aspartate [cytosol] + H+ [cytosol] + Phosphate [cytosol] | several | 3.6.3.21 | (PP_1297 and PP_1299 and PP_1300 and PP_1298) or (PP_1071 and PP_1070 and PP_1068 and PP_1069) | -
L aspartate transport in via proton symport periplasm | L-Aspartate [compartment p] + H+ [compartment p] → L-Aspartate [cytosol] + H+ [cytosol] | several | - | PP_0137 | -
beta alanine transport in via proton symport periplasm | Beta-Alanine [compartment p] + H+ [compartment p] → Beta-Alanine [cytosol] + H+ [cytosol] | several | - | PP_4840 or PP_0284 | -
R 3 Hydroxybutanoate transport via H symport | (R)-3-Hydroxybutanoate [compartment p] + H+ [compartment p] → (R)-3-Hydroxybutanoate [cytosol] + H+ [cytosol] | several | - | PP_3074 | -
R 3 Hydroxy acid transport diffusion C40 periplasm | (R)-3-Hydroxybutanoate [compartment p] ⇌ (R)-3-Hydroxybutanoate [cytosol] | several | - | - | -
biliverdin transport via diffusion periplasm to cytoplasm | Biliverdin cytosol [compartment p] ⇌ Biliverdin cytosol [cytosol] | several | - | - | -
butanediol pasive diffusion | R R 2 3 Butanediol [compartment p] ⇌ R R 2 3 Butanediol [cytosol] | several | - | - | -
Biotin transport via proton symport periplasm | Biotin [compartment p] + H+ [compartment p] → Biotin [cytosol] + H+ [cytosol] | several | - | - | -
butanesulfonate transport via ABC system periplasm | ATP [cytosol] + Butanesulfonate [compartment p] + H2O [cytosol] → ADP [cytosol] + Butanesulfonate [cytosol] + H+ [cytosol] + Phosphate [cytosol] | several | - | PP_0237 and PP_0240 and PP_0239 | -
Benzoate proton symport periplasm | Benzoate [compartment p] + H+ [compartment p] ⇌ Benzoate [cytosol] + H+ [cytosol] | several | - | PP_3165 | -
benzoate transport in via proton symport 2H | Benzoate [compartment p] + 2 H+ [compartment p] → Benzoate [cytosol] + 2 H+ [cytosol] | several | - | PP_1188 | -
catechol transport via diffusion periplasm | Catechol [compartment p] ⇌ Catechol [cytosol] | several | - | - | -
Cobinamide transport via ABC system uptake periplasm | ATP [cytosol] + Cobinamide [compartment p] + H2O [cytosol] → ADP [cytosol] + Cobinamide [cytosol] + H+ [cytosol] + Phosphate [cytosol] | several | 3.6.3.33 | (PP_0524 and PP_4687 and PP_4688) or (PP_0524 and PP_2417 and PP_2416) | -
Cob 1 alamin transport via ABC system periplasm | ATP [cytosol] + Cob(I)alamin [compartment p] + H2O [cytosol] → ADP [cytosol] + Cob(I)alamin [cytosol] + H+ [cytosol] + Phosphate [cytosol] | several | 3.6.3.33 | (PP_0524 and PP_4687 and PP_4688) or (PP_0524 and PP_2417 and PP_2416) | -
cadmium Cd2 transport out via proton antiport periplasm | Cadmium [cytosol] + H+ [compartment p] + Potassium [compartment p] → Cadmium [compartment p] + H+ [cytosol] + Potassium [cytosol] | several | - | PP_0026 | -
L Cysteinylglycine Cys Gly transport via ABC system periplasm | ATP [cytosol] + Cys Gly [compartment p] + H2O [cytosol] → ADP [cytosol] + Cys Gly [cytosol] + H+ [cytosol] + Phosphate [cytosol] | several | - | (PP_0882 or PP_0884 or PP_0885) and PP_0881 and PP_0880 and PP_0879 and PP_0878 | -
choline transport via ABC system periplasm | ATP [cytosol] + Choline [compartment p] + H2O [cytosol] → ADP [cytosol] + Choline [cytosol] + H+ [cytosol] + Phosphate [cytosol] | several | - | (PP_0868 and (PP_0869 or PP_0871) and PP_0870) or (PP_0294 and PP_0295 and PP_0296) | -
choline sodium cotransport | Choline [compartment p] + Sodium [compartment p] → Choline [cytosol] + Sodium [cytosol] | several | - | PP_5061 or PP_0229 or PP_3957 or PP_5374 | -
Chorismate reversible transport via proton symport periplasm | Chorismate [compartment p] + H+ [compartment p] ⇌ Chorismate [cytosol] + H+ [cytosol] | several | - | - | -
Cinnamic acid transport diffusion periplasm | Trans-Cinnamate [cytosol] ⇌ Trans-Cinnamate [compartment p] | several | - | - | -
citrate transport via sodium symport periplasm | Citrate [compartment p] + Sodium [compartment p] → Citrate [cytosol] + Sodium [cytosol] | several | - | PP_1416 and PP_1417 and PP_1418 | -
citrate transport in via proton symport | Citrate [compartment p] + H+ [compartment p] ⇌ Citrate [cytosol] + H+ [cytosol] | several | - | PP_2703 or PP_2057 or PP_0147 | -
Chloramphenicol transport via diffusion periplasm to cytosol | Chloramphenicol [compartment p] → Chloramphenicol [cytosol] | several | - | - | -
CO2 transporter via diffusion periplasm | CO2 [compartment p] ⇌ CO2 [cytosol] | several | - | PP_s0001 | -
cobalt transport out via proton antiporter periplasm | Co2+ [cytosol] + H+ [compartment p] + Potassium [compartment p] → Co2+ [compartment p] + H+ [cytosol] + Potassium [cytosol] | several | - | PP_0026 | -
conyferyl alcohol transport via diffusion periplasm | Coniferol [compartment p] ⇌ Coniferol [cytosol] | several | - | - | -
Creatine transport via proton symport reversible periplasm | Creatine cytosol [compartment p] + H+ [compartment p] ⇌ Creatine cytosol [cytosol] + H+ [cytosol] | several | - | PP_3666 | -
L carnitine transport via ABC system periplasm | ATP [cytosol] + L-Carnitine [compartment p] + H2O [cytosol] → ADP [cytosol] + L-Carnitine [cytosol] + H+ [cytosol] + Phosphate [cytosol] | several | - | (PP_0868 and (PP_0869 or PP_0871) and PP_0870) or (PP_0304 and PP_0294 and PP_0295) | -
chromite transport periplasm to cytoplasm | Chromite [compartment p] → Chromite [cytosol] | several | - | - | -
Cretinine transport via proton symport reversible periplasm | Creatinine [compartment p] + H+ [compartment p] ⇌ Creatinine [cytosol] + H+ [cytosol] | several | - | - | -
cytosine transport in via proton symport periplasm | Cytosine [compartment p] + H+ [compartment p] → Cytosine [cytosol] + H+ [cytosol] | several | - | codB [PP_3187] | -
Cyanate transport via proton symport periplasm | Hydrogen cyanide [compartment p] + H+ [compartment p] → Hydrogen cyanide [cytosol] + H+ [cytosol] | several | - | PP_3751 or PP_0970 | -
D cysteine uptake via ABC system periplasm | ATP [cytosol] + D-Cysteine [compartment p] + H2O [cytosol] → ADP [cytosol] + D-Cysteine [cytosol] + H+ [cytosol] + Phosphate [cytosol] | several | - | - | -
D alanine transport via ABC system periplasm | D-Alanine [compartment p] + ATP [cytosol] + H2O [cytosol] → ADP [cytosol] + D-Alanine [cytosol] + H+ [cytosol] + Phosphate [cytosol] | several | - | PP_4863 and PP_4864 and PP_4866 and PP_4867 and PP_4865 | -
D alanine transport in via proton symport periplasm | D-Alanine [compartment p] + H+ [compartment p] → D-Alanine [cytosol] + H+ [cytosol] | several | - | PP_4840 | -
M diaminopimelic acid ABC transport periplasm | Meso-2,6-Diaminoheptanedioate [compartment p] + ATP [cytosol] + H2O [cytosol] → Meso-2,6-Diaminoheptanedioate [cytosol] + ADP [cytosol] + H+ [cytosol] + Phosphate [cytosol] | several | - | - | -
DOPA transport periplasm | Dopamine [compartment p] ⇌ Dopamine [cytosol] | several | - | - | -
D phenylalanine reversible transport via proton symport periplasm | H+ [compartment p] + D-phenylalanine [compartment p] ⇌ H+ [cytosol] + D-phenylalanine [cytosol] | several | - | - | -
D serine transport in via proton symport periplasm | H+ [compartment p] + D-Serine [compartment p] → H+ [cytosol] + D-Serine [cytosol] | several | - | PP_4840 | -
D tyrosine reversible transport via proton symport periplasm | H+ [compartment p] + D Tyrosine [compartment p] ⇌ H+ [cytosol] + D Tyrosine [cytosol] | several | - | - | -
D lactate transport via proton symport periplasm | H+ [compartment p] + D-Lactate [compartment p] ⇌ H+ [cytosol] + D-Lactate [cytosol] | several | - | PP_4735 | -
ethanolamine transport in via proton symport | Ethanolamine [compartment p] + H+ [compartment p] → Ethanolamine [cytosol] + H+ [cytosol] | several | - | PP_0544 | -
ethanesulfonate transport via ABC system periplasm | ATP [cytosol] + Ethanesulfonate [compartment p] + H2O [cytosol] → ADP [cytosol] + Ethanesulfonate [cytosol] + H+ [cytosol] + Phosphate [cytosol] | several | - | PP_0237 and PP_0240 and PP_0239 | -
ethanol reversible transport via diffusion periplasm | Ethanol [compartment p] ⇌ Ethanol [cytosol] | several | - | PP_s0001 | -
fatty acid CoA ligase pentanoate valerate transport via vectoral Co A coupling | ATP [cytosol] + Coenzyme A [cytosol] + H+ [compartment p] + Pentanoate [compartment p] → AMP [cytosol] + H+ [cytosol] + Diphosphate [cytosol] + Pentanoyl-CoA [cytosol] | several | 6.2.1.3 | PP_2213 or PP_4549 or PP_4550 | -
formaldehyde transport via diffusion periplasm | Formaldehyde [compartment p] ⇌ Formaldehyde [cytosol] | several | - | - | -
Ferribactin ABC system cytoplasm to periplasm | ATP [cytosol] + Ferribactin Pputida KT2440 specific [cytosol] + H2O [cytosol] → ADP [cytosol] + Ferribactin Pputida KT2440 specific [compartment p] + H+ [cytosol] + Phosphate [cytosol] | several | - | PP_4216 | -
enterochelin transport secretion | Enterochelin [cytosol] + H+ [compartment p] → Enterochelin [compartment p] + H+ [cytosol] | several | - | - | -
ferulate transport via diffusion periplasm | Ferulate [compartment p] ⇌ Ferulate [cytosol] | several | - | - | -
formate transport via proton symport uptake only periplasm | Formate [compartment p] + H+ [compartment p] → Formate [cytosol] + H+ [cytosol] | several | - | yfdC [PP_1156] | -
D fructose transport via PEPPyr PTS periplasm | D-Fructose [compartment p] + Phosphoenolpyruvate [cytosol] → D-Fructose 1-phosphate [cytosol] + Pyruvate [cytosol] | several | - | PP_0795 and PP_0793 | -
pyruvate reversible transport via proton symport periplasm | H+ [compartment p] + Pyruvate [compartment p] ⇌ H+ [cytosol] + Pyruvate [cytosol] | several | - | - | -
Fumarate transport via proton symport 2 H periplasm | Fumarate [compartment p] + 2 H+ [compartment p] → Fumarate [cytosol] + 2 H+ [cytosol] | several | - | PP_1188 | -
sn glycerol 3 phosphoethanolamine transport via ABC system periplasm | ATP [cytosol] + Sn-Glycero-3-phosphoethanolamine [compartment p] + H2O [cytosol] → ADP [cytosol] + Sn-Glycero-3-phosphoethanolamine [cytosol] + H+ [cytosol] + Phosphate [cytosol] | several | - | - | -
sn glycerol 3 phosphoglycerol transport via ABC system periplasm | ATP [cytosol] + Glycerophosphoglycerol [compartment p] + H2O [cytosol] → ADP [cytosol] + Glycerophosphoglycerol [cytosol] + H+ [cytosol] + Phosphate [cytosol] | several | - | - | -
D galactarte transport via proton symport reversible periplasm | D-Galactarate [compartment p] + H+ [compartment p] ⇌ D-Galactarate [cytosol] + H+ [cytosol] | several | - | PP_3600 or PP_4758 or PP_1710 | -
D galacturonate transport via proton symport reversible periplasm | D-Galacturonate [compartment p] + H+ [compartment p] ⇌ D-Galacturonate [cytosol] + H+ [cytosol] | several | - | PP_1167 and PP_1169 and PP_1168 | -
GAproton symport transport | Gallic acid [compartment p] + H+ [compartment p] ⇌ Gallic acid [cytosol] + H+ [cytosol] | several | - | PP_2519 | -
Glycaldehyde transport via ABC system periplasm | ATP [cytosol] + Glycolaldehyde [compartment p] + H2O [cytosol] → ADP [cytosol] + Glycolaldehyde [cytosol] + H+ [cytosol] + Phosphate [cytosol] | several | - | PP_2673 and PP_2676 | -
D gluconate transport via proton symport reversible periplasm | D-Gluconate [compartment p] + H+ [compartment p] ⇌ D-Gluconate [cytosol] + H+ [cytosol] | several | - | gntT [PP_3417] or PP_0652 | -
D glucarate transport via proton symport reversible periplasm | D-Glucarate [compartment p] + H+ [compartment p] ⇌ D-Glucarate [cytosol] + H+ [cytosol] | several | - | PP_3600 or PP_4758 or PP_1710 | -
D glucuronate transport via proton symport reversible periplasm | D-Glucuronate [compartment p] + H+ [compartment p] ⇌ D-Glucuronate [cytosol] + H+ [cytosol] | several | - | PP_1167 and PP_1169 and PP_1168 | -
D glucose transport via ABC system periplasm | ATP [cytosol] + D-Glucose [compartment p] + H2O [cytosol] → ADP [cytosol] + D-Glucose [cytosol] + H+ [cytosol] + Phosphate [cytosol] | several | 3.6.3.17 | PP_1015 and PP_1016 and PP_1017 and PP_1018 | -
Glutarate reversible transport via symport periplasm | Glutarate [compartment p] + H+ [compartment p] ⇌ Glutarate [cytosol] + H+ [cytosol] | several | - | PP_1400 | -
L glutamate transport via ABC system periplasm | ATP [cytosol] + L-Glutamate [compartment p] + H2O [cytosol] → ADP [cytosol] + L-Glutamate [cytosol] + H+ [cytosol] + Phosphate [cytosol] | several | 3.6.3.21 | (PP_1297 and PP_1299 and PP_1300 and PP_1298) or (PP_1071 and PP_1070 and PP_1068 and PP_1069) | -
L glutamate transport via proton symport reversible periplasm | L-Glutamate [compartment p] + H+ [compartment p] → L-Glutamate [cytosol] + H+ [cytosol] | several | - | PP_0137 | -
Naglutamate symport periplasm | L-Glutamate [compartment p] + Sodium [compartment p] → L-Glutamate [cytosol] + Sodium [cytosol] | several | - | gltS [PP_0996] | -
Glyceraldehyde facilitated diffusion periplasm | D-Glyceraldehyde [compartment p] ⇌ D-Glyceraldehyde [cytosol] | several | - | PP_1076 | -
Glycine betaine transport via ABC system periplasm | ATP [cytosol] + Glycine betaine [compartment p] + H2O [cytosol] → ADP [cytosol] + Glycine betaine [cytosol] + H+ [cytosol] + Phosphate [cytosol] | several | - | (PP_0868 and (PP_0869 or PP_0871) and PP_0870) or (PP_0294 and PP_0295 and PP_0296) or (PP_1741 and PP_0294 and PP_0295) | -
Glycine betaine transport via proton symport periplasm | Glycine betaine [compartment p] + H+ [compartment p] → Glycine betaine [cytosol] + H+ [cytosol] | several | - | PP_2914 | -
Betaine transport sodium symport | Glycine betaine [compartment p] + Sodium [compartment p] → Glycine betaine [cytosol] + Sodium [cytosol] | several | - | PP_0229 or PP_5061 or PP_3957 or PP_5374 | -
D glycerate transport via proton symport reversible periplasm | (R)-Glycerate [compartment p] + H+ [compartment p] ⇌ (R)-Glycerate [cytosol] + H+ [cytosol] | several | - | PP_3600 | -
glycolate transport via proton symport reversible periplasm | Glycolate [compartment p] + H+ [compartment p] ⇌ Glycolate [cytosol] + H+ [cytosol] | several | - | PP_4735 | -
glycolate transport via sodium symport periplasm | Glycolate [compartment p] + Sodium [compartment p] → Glycolate [cytosol] + Sodium [cytosol] | several | - | PP_1743 | -
glycerol transport via channel periplasm | Glycerol [cytosol] ⇌ Glycerol [compartment p] | several | - | PP_1076 | -
glycine transport in via proton symport periplasm | Glycine [compartment p] + H+ [compartment p] → Glycine [cytosol] + H+ [cytosol] | several | - | PP_4840 | -
glycine transport in via sodium symport periplasm | Glycine [compartment p] + Sodium [compartment p] → Glycine [cytosol] + Sodium [cytosol] | several | - | PP_0496 | -
glutathione export via ABC system cytoplasm to periplasm | ATP [cytosol] + Reduced glutathione [cytosol] + H2O [cytosol] → ADP [cytosol] + Reduced glutathione [compartment p] + H+ [cytosol] + Phosphate [cytosol] | several | - | - | -
guanine transport in via proton symport periplasm | Guanine [compartment p] + H+ [compartment p] → Guanine [cytosol] + H+ [cytosol] | several | - | PP_4290 or PP_4284 | -
H2O transport via diffusion periplasm | H2O [compartment p] ⇌ H2O [cytosol] | several | - | PP_4282 or PP_s0001 | -
h2s transport periplasm | Hydrogen sulfide [cytosol] → Hydrogen sulfide [compartment p] | several | - | - | -
S 3 Hydroxyacetylthio acid transport diffusion C40 periplasm | 3 Hydroxy 4 acetylthiobutanoic acid [compartment p] ⇌ 3 Hydroxy 4 acetylthiobutanoic acid [cytosol] | several | - | - | -
mercury Hg2 transport via diffusion periplasm to cytoplasm | Mercury charged 2 [compartment p] → Mercury charged 2 [cytosol] | several | - | - | -
Homogentisate transport in via proton symport periplam | H+ [compartment p] + Homogentisate [compartment p] → H+ [cytosol] + Homogentisate [cytosol] | several | - | - | -
L histidine transport via ABC system periplasm | ATP [cytosol] + H2O [cytosol] + L-Histidine [compartment p] → ADP [cytosol] + H+ [cytosol] + L-Histidine [cytosol] + Phosphate [cytosol] | several | 3.6.3.21 | PP_1297 and PP_1299 and PP_1300 and PP_1298 | -
L histidine reversible transport via proton symport periplasm | H+ [compartment p] + L-Histidine [compartment p] ⇌ H+ [cytosol] + L-Histidine [cytosol] | several | - | PP_0927 or PP_4492 | -
hypoxanthine transport in via proton symport periplasm | H+ [compartment p] + Hypoxanthine [compartment p] → H+ [cytosol] + Hypoxanthine [cytosol] | several | - | PP_4284 | -
citrate transport via sodium symport periplasm | Isocitrate [compartment p] + Sodium [compartment p] → Isocitrate [cytosol] + Sodium [cytosol] | several | - | PP_1416 and PP_1417 and PP_1418 | -
isocitrate transport in via proton symport | H+ [compartment p] + Isocitrate [compartment p] ⇌ H+ [cytosol] + Isocitrate [cytosol] | several | - | PP_2057 or PP_0147 or PP_2703 | -
L isoleucine transport via ABC system periplasm | ATP [cytosol] + H2O [cytosol] + L-Isoleucine [compartment p] → ADP [cytosol] + H+ [cytosol] + L-Isoleucine [cytosol] + Phosphate [cytosol] | several | - | (PP_1137 and PP_1138 and PP_1139 and PP_1140 and PP_1141) or (PP_4863 and PP_4864 and PP_4866 and PP_4867 and PP_4865) or (PP_1297 and PP_1299 and PP_1300 and PP_1298) | -
L isoleucine reversible transport via proton symport periplasm | H+ [compartment p] + L-Isoleucine [compartment p] ⇌ H+ [cytosol] + L-Isoleucine [cytosol] | several | - | PP_4184 | -
Indole transport diffusion irreversible | Indole [compartment p] → Indole [cytosol] | several | - | - | -
isethionate transport via ABC system periplasm | ATP [cytosol] + H2O [cytosol] + Isethionic acid [compartment p] → ADP [cytosol] + H+ [cytosol] + Isethionic acid [cytosol] + Phosphate [cytosol] | several | - | PP_0237 and PP_0240 and PP_0239 | -
Lactose transport via proton aniport periplasm | H+ [compartment p] + Lactose [cytosol] → H+ [cytosol] + Lactose [compartment p] | several | - | PP_2428 | -
L leucine transport via ABC system periplasm | ATP [cytosol] + H2O [cytosol] + L-Leucine [compartment p] → ADP [cytosol] + H+ [cytosol] + L-Leucine [cytosol] + Phosphate [cytosol] | several | - | (PP_1137 and PP_1138 and PP_1139 and PP_1140 and PP_1141) or (PP_1297 and PP_1299 and PP_1300 and PP_1298) or (PP_4863 and PP_4864 and PP_4866 and PP_4867 and PP_4865) | -
L leucine reversible transport via proton symport periplasm | H+ [compartment p] + L-Leucine [compartment p] ⇌ H+ [cytosol] + L-Leucine [cytosol] | several | - | PP_4184 | -
L lysine transport via ABC system periplasm | ATP [cytosol] + H2O [cytosol] + L-Lysine [compartment p] → ADP [cytosol] + H+ [cytosol] + L-Lysine [cytosol] + Phosphate [cytosol] | several | 3.6.3.21 | (PP_4483 and PP_4484 and PP_4485 and PP_4486) or (PP_0280 and PP_0281 and PP_0282 and PP_0283) or (PP_3593 and PP_3594 and PP_3595 and PP_3597) | -
L lactate reversible transport via proton symport periplasm | H+ [compartment p] + L-Lactate [compartment p] ⇌ H+ [cytosol] + L-Lactate [cytosol] | several | - | PP_4735 | -
D Malate transport via proton symport 2 H periplasm | 2 H+ [compartment p] + D-Malate [compartment p] → 2 H+ [cytosol] + D-Malate [cytosol] | several | - | - | -
Malate transport via proton symport 2 H periplasm | 2 H+ [compartment p] + L-Malate [compartment p] → 2 H+ [cytosol] + L-Malate [cytosol] | several | - | PP_1188 or PP_2056 or PP_2255 | -
cytosine transport in via proton symport periplasm | 5-Methylcytosine [compartment p] + H+ [compartment p] → 5-Methylcytosine [cytosol] + H+ [cytosol] | several | - | codB [PP_3187] | -
melibiose transport in via antiport periplasm | H+ [compartment p] + Melibiose [cytosol] → H+ [cytosol] + Melibiose [compartment p] | several | - | PP_2428 | -
Methanol reversible transport via diffusion periplasm | Methanol [compartment p] ⇌ Methanol [cytosol] | several | - | PP_s0001 | -
D methionine transport via ABC system periplasm | ATP [cytosol] + H2O [cytosol] + D-Methionine [compartment p] → ADP [cytosol] + H+ [cytosol] + D-Methionine [cytosol] + Phosphate [cytosol] | several | - | (PP_0113 and PP_0114 and PP_0112) or (PP_0219 and PP_0220 and PP_0221) | -
L methionine transport via ABC system periplasm | ATP [cytosol] + H2O [cytosol] + L-Methionine [compartment p] → ADP [cytosol] + H+ [cytosol] + L-Methionine [cytosol] + Phosphate [cytosol] | several | - | (PP_1297 and PP_1299 and PP_1300 and PP_1298) or (PP_0113 and PP_0114 and PP_0112) or (PP_0219 and PP_0220 and PP_0221) | -
methanesulfonate transport via ABC system periplasm | ATP [cytosol] + H2O [cytosol] + Methanesulfonate [compartment p] → ADP [cytosol] + H+ [cytosol] + Methanesulfonate [cytosol] + Phosphate [cytosol] | several | - | PP_0237 and PP_0240 and PP_0239 | -
passive diffusion | M-Xylene [compartment p] ⇌ M-Xylene [cytosol] | several | - | - | -
ammonia transport out via proton antiport | H+ [compartment p] + Ammonium [cytosol] → H+ [cytosol] + Ammonium [compartment p] | several | - | PP_5066 | -
nickel transport out via antiport periplasm | H+ [compartment p] + Potassium [compartment p] + Nickel [cytosol] → H+ [cytosol] + Potassium [cytosol] + Nickel [compartment p] | several | - | PP_0026 | -
nitrate transport in via proton symport periplasm | H+ [compartment p] + Nitrate [compartment p] → H+ [cytosol] + Nitrate [cytosol] | several | - | PP_2092 | -
oxaloacetate transport periplasm | 2 H+ [compartment p] + Oxaloacetate [compartment p] → 2 H+ [cytosol] + Oxaloacetate [cytosol] | several | - | PP_1188 | -
Orotate transport via proton symport 2 H periplasm | 2 H+ [compartment p] + Orotate [compartment p] → 2 H+ [cytosol] + Orotate [cytosol] | several | - | PP_2056 or PP_2255 | -
OxalateH antiporter periplasm | H+ [cytosol] + Oxalate [compartment p] ⇌ H+ [compartment p] + Oxalate [cytosol] | several | - | - | -
methyltoluene passive diffusion | O methyltoluene [compartment p] → O methyltoluene [cytosol] | several | - | - | -

Subsystem: Transport, Inner Membrane